AGORA2 Enterococcus faecalis TX0109: Histidine metabolism
Organism: Enterococcus faecalis TX0109
4 reactions and 5 genes.

- N-Formimidoyl-L-glutamate + H2O + H+ => Formamide + L-glutamate in the cytosol. formimidoylglutamase (EC 3.5.3.8), encoded by HMPREF9505_RS16450. MetaNetX MNXR33152.
- L-histidine => Ammonium + Urocanate in the cytosol. Histidase (EC 4.3.1.3), encoded by WP_002382341.1. MetaNetX MNXR83116.
- H2O + imidazole-4-acetaldehyde + NAD+ => 2 H+ + imidazol-4-ylacetate + NADH in the cytosol. Imidazole Acetaldeyde Dehydrogenase (EC 1.2.1.3), encoded by WP_002357511.1 or WP_002367645.1. Rhea 31062; KEGG R04065; MetaNetX MNXR95745.
- H2O + N-Formyl-L-aspartate <=> L-aspartate + Formate in the cytosol. N-Formyl-L-aspartate amidohydrolase, encoded by HMPREF9505_RS11940.